Methane metabolism in Carnobacterium maltaromaticum
Subsystem of Carnobacterium_maltaromaticum_S41_bc36_testmultiplegenomes (TheMEMOLab/SalmonMicrobialGenomeAtlas_SMGA), a genome-scale metabolic model of Carnobacterium maltaromaticum. It holds 3 reactions and 4 genes.

1. Coenzyme F420 hydrogenase
   Coenzyme F420 [cytosol] + Hydrogen [cytosol] + 2 H+ [cytosol] -> Reduced coenzyme F420 [cytosol] + 2 H+ [extracellular space]
   Genes: Carnobacterium_maltaromaticum_S41_bc36__testmultiplegenomes.RAST.CDS.431 or Carnobacterium_maltaromaticum_S41_bc36__testmultiplegenomes.RAST.CDS.430 or Carnobacterium_maltaromaticum_S41_bc36__testmultiplegenomes.RAST.CDS.432

2. formaldehyde dehydrogenase, EC 1.1.1, 1.1.1.284
   hydroxymethylglutathione + NAD+ <-> S-formylglutathionate(1-) + H+ + NADH  (cytosol)
   Genes: Carnobacterium_maltaromaticum_S41_bc36__testmultiplegenomes.RAST.CDS.434

3. S-(hydroxymethyl)glutathione:NADP+ oxidoreductase
   S-(hydroxymethyl)glutathione(1-) + NADP+ <-> S-formylglutathionate(1-) + H+ + NADPH  (cytosol)
   Genes: Carnobacterium_maltaromaticum_S41_bc36__testmultiplegenomes.RAST.CDS.434

Genes: Carnobacterium_maltaromaticum_S41_bc36__testmultiplegenomes.RAST.CDS.431, Carnobacterium_maltaromaticum_S41_bc36__testmultiplegenomes.RAST.CDS.430, Carnobacterium_maltaromaticum_S41_bc36__testmultiplegenomes.RAST.CDS.432, Carnobacterium_maltaromaticum_S41_bc36__testmultiplegenomes.RAST.CDS.434